Clostridium beijerinckii NCIMB 8052 (cgj-tang/MAMBO_MCMC_run): Nucleotide Salvage Pathway
Organism: Clostridium beijerinckii NCIMB 8052
67 reactions and 48 genes.
The model file names no subsystems; reactions are grouped by the subsystem or pathway that their identifiers have in BiGG, VMH, KEGG or MetaCyc, so a group may be only a fragment of its pathway.

1. adenylate kinase, EC 2.7.4.3
   AMP + ATP <-> 2 ADP  (cytosol)
   Genes: 290402.34.peg.172

2. adentylate kinase (GTP), EC 2.7.4.3
   AMP + GTP <-> ADP + GDP  (cytosol)
   Genes: 290402.34.peg.172

3. adenylate cyclase, EC 4.6.1.1
   ATP -> 3',5'-cyclic AMP(1-) + Diphosphate  (cytosol)
   Genes: g.689.peg.2154 or g.689.peg.4403 or g.689.peg.4403 or g.689.peg.2154

4. ADPribose diphosphatase, EC 3.6.1.13
   ADPribose + H2O -> AMP + 2 H+ + alpha-D-Ribose 5-phosphate  (cytosol)
   Genes: g.689.peg.1141

5. cytidylate kinase (CMP), EC 2.7.4.14, 2.7.4.25
   ATP + CMP <-> ADP + CDP  (cytosol)
   Genes: g.689.peg.3764 or g.689.peg.1183 or g.689.peg.2022

6. nucleoside-diphosphate kinase (ATP:CDP), EC 3.6.1.6
   ATP + CDP <-> ADP + CTP  (cytosol)
   Genes: g.689.peg.3863

7. ribonucleoside-triphosphate reductase (CTP), EC 1.17.4.2
   CTP + Reduced thioredoxin -> dCTP + H2O + Oxidized thioredoxin  (cytosol)
   Genes: g.689.peg.4758

8. dCTP deaminase, EC 3.5.4.13
   dCTP + H2O + H+ -> dUTP + Ammonium  (cytosol)
   Genes: g.689.peg.4339

9. dUTP diphosphatase, EC 3.6.1.-, 3.6.1.23, 3.6.1.9
   dUTP + H2O -> dUMP + H+ + Diphosphate  (cytosol)
   Genes: g.689.peg.4344 or g.689.peg.486

10. 5'-nucleotidase (dUMP), EC 3.1.3.5
   dUMP + H2O -> Deoxyuridine + phosphate  (cytosol)
   Genes: g.689.peg.4235 or g.689.peg.586

11. deoxyuridine kinase (ATP:Deoxyuridine), EC 2.7.1.21
   ATP + Deoxyuridine -> ADP + dUMP + H+  (cytosol)
   Genes: g.689.peg.3005

12. thymidylate synthase, EC 2.1.1.45
   dUMP + 5,10-Methylenetetrahydrofolate -> 7,8-Dihydrofolate + dTMP  (cytosol)
   Genes: g.689.peg.4175

13. dTMP kinase, EC 1.4.3.3
   ATP + dTMP -> ADP + dTDP  (cytosol)
   Genes: g.689.peg.9

14. nucleoside-diphosphate kinase (ATP:dTDP), EC 3.6.1.6
   ATP + dTDP <-> ADP + dTTP  (cytosol)
   Genes: g.689.peg.3863

15. 5'-nucleotidase (dTMP), EC 3.1.3.5
   dTMP + H2O -> phosphate + Thymidine  (cytosol)
   Genes: g.689.peg.4235

16. thymidine kinase (ATP:thymidine), EC 2.7.1.145, 2.7.1.21
   ATP + Thymidine -> ADP + dTMP + H+  (cytosol)
   Genes: g.689.peg.3005

17. deoxyuridine phosphorylase, EC 2.4.2.1, 2.4.2.2, 2.4.2.3
   Deoxyuridine + phosphate <-> 2-Deoxy-D-ribose 1-phosphate + uracil  (cytosol)
   Genes: g.689.peg.2403 or g.689.peg.3110

18. purine-nucleoside phosphorylase (Deoxyadenosine), EC 3.4.2.1
   2-deoxyadenosine + phosphate <-> 2-Deoxy-D-ribose 1-phosphate + Adenine  (cytosol)
   Genes: g.689.peg.3110 or g.689.peg.2403

19. purine-nucleoside phosphorylase (Deoxyguanosine), EC 3.4.2.1
   Deoxyguanosine + phosphate <-> 2-Deoxy-D-ribose 1-phosphate + Guanine  (cytosol)
   Genes: g.689.peg.2403 or g.689.peg.3110

20. purine-nucleoside phosphorylase (Deoxyinosine), EC 3.4.2.1
   Deoxyinosine + phosphate <-> 2-Deoxy-D-ribose 1-phosphate + Hypoxanthine  (cytosol)
   Genes: g.689.peg.3110 or g.689.peg.2403

21. hypoxanthine dehydrogenase, EC 1.17.1.4
   H2O + Hypoxanthine + NAD+ -> H+ + NADH + Xanthine  (cytosol)
   Genes: g.689.peg.1496 or g.689.peg.1799 or g.689.peg.1799 or g.689.peg.1393

22. purine-nucleoside phosphorylase (Xanthosine), EC 3.4.2.1
   phosphate + xanthosine <-> alpha-D-Ribose 1-phosphate + Xanthine  (cytosol)
   Genes: g.689.peg.2403 or g.689.peg.3110 or g.689.peg.1895

23. purine-nucleoside phosphorylase (Adenosine), EC 3.4.2.1
   Adenosine + phosphate <-> Adenine + alpha-D-Ribose 1-phosphate  (cytosol)
   Genes: g.689.peg.3110 or g.689.peg.2403

24. adenine deaminase, EC 3.5.4.2
   Adenine + H2O + H+ -> Hypoxanthine + Ammonium  (cytosol)
   Genes: g.689.peg.1491 or g.689.peg.460

25. hypoxanthine phosphoribosyltransferase (Hypoxanthine), EC 2.4.2.8
   Hypoxanthine + 5-Phospho-alpha-D-ribose 1-diphosphate -> IMP + Diphosphate  (cytosol)
   Genes: g.689.peg.935 or g.689.peg.3263

26. 5'-nucleotidase (IMP), EC 3.1.3.5
   H2O + IMP -> Inosine + phosphate  (cytosol)
   Genes: g.689.peg.4235

27. purine-nucleoside phosphorylase (Inosine), EC 3.4.2.1
   Inosine + phosphate <-> Hypoxanthine + alpha-D-Ribose 1-phosphate  (cytosol)
   Genes: g.689.peg.2403 or g.689.peg.3110

28. purine-nucleoside phosphorylase (Guanosine), EC 3.4.2.1
   Guanosine + phosphate <-> Guanine + alpha-D-Ribose 1-phosphate  (cytosol)
   Genes: g.689.peg.2403 or g.689.peg.3110

29. guanine deaminase, EC 3.5.4.3
   Guanine + H2O + H+ -> Ammonium + Xanthine  (cytosol)
   Genes: g.689.peg.1600 or g.689.peg.1189

30. guanine phosphoribosyltransferase, EC 2.4.2.8
   Guanine + 5-Phospho-alpha-D-ribose 1-diphosphate -> GMP + Diphosphate  (cytosol)
   Genes: g.689.peg.935 or g.689.peg.3263

31. guanylate kinase (GMP:ATP), EC 2.7.4.8
   ATP + GMP <-> ADP + GDP  (cytosol)
   Genes: g.689.peg.150 or g.689.peg.150

32. 5'-nucleotidase (GMP), EC 3.1.3.5
   GMP + H2O -> Guanosine + phosphate  (cytosol)
   Genes: g.689.peg.4235

33. pyrimidine-nucleoside phosphorylase (uracil), EC 2.4.2.2
   phosphate + Uridine <-> alpha-D-Ribose 1-phosphate + uracil  (cytosol)
   Genes: g.689.peg.2495

34. uracil phosphoribosyltransferase, EC 2.4.2.9
   5-Phospho-alpha-D-ribose 1-diphosphate + uracil -> Diphosphate + UMP  (cytosol)
   Genes: g.689.peg.78 and (g.689.peg.3389 or g.689.peg.78)

35. 5'-nucleotidase (UMP), EC 3.1.3.5
   H2O + UMP -> phosphate + Uridine  (cytosol)
   Genes: g.689.peg.4235

36. uridine kinase (ATP:Uridine), EC 2.7.1.48
   ATP + Uridine -> ADP + H+ + UMP  (cytosol)
   Genes: g.689.peg.676 or g.689.peg.4050 or g.689.peg.2268

37. UMP kinase, EC 2.7.4.14, 2.7.4.22, 2.7.4.4
   ATP + UMP <-> ADP + UDP  (cytosol)
   Genes: 290402.34.peg.1182

38. uridine kinase (GTP:Uridine), EC 2.7.1.48
   GTP + Uridine -> GDP + H+ + UMP  (cytosol)
   Genes: g.689.peg.676 or g.689.peg.2268 or g.689.peg.4050

39. adenine phosphoribosyltransferase, EC 2.4.2.7
   Adenine + 5-Phospho-alpha-D-ribose 1-diphosphate -> AMP + Diphosphate  (cytosol)
   Genes: g.689.peg.181 or g.689.peg.5154

40. Nucleoside-diphosphate kinase (ATP:dUDP), EC 2.7.4.6
   ATP + dUDP <-> ADP + dUTP  (cytosol)
   Genes: g.689.peg.3863

41. nucleoside-diphosphate kinase (ATP:dCDP), EC 2.7.4.6
   ATP + dCDP <-> ADP + dCTP  (cytosol)
   Genes: g.689.peg.3863

42. ribonucleoside-diphosphate reductase (CDP), EC 1.7.14.1
   CDP + Reduced thioredoxin -> dCDP + H2O + Oxidized thioredoxin  (cytosol)
   Genes: g.689.peg.1108 or g.689.peg.1387

43. cytidylate kinase (dCMP), EC 2.7.4.14
   ATP + dCMP <-> ADP + dCDP  (cytosol)
   Genes: g.689.peg.3764 or g.689.peg.2022 or g.689.peg.1183

44. deoxyguanylate kinase (dGMP:ATP), EC 1.14.99.25
   ATP + dGMP <-> ADP + dGDP  (cytosol)
   Genes: g.689.peg.150 or g.689.peg.150

45. Nucleoside-diphosphate kinase (ATP:dGDP), EC 2.7.4.6
   ATP + dGDP <-> ADP + dGTP  (cytosol)
   Genes: g.689.peg.3863

46. Nucleoside triphosphate tripolyhydrolase, EC 3.1.5.1
   dGTP + H2O -> Deoxyguanosine + triphosphate(5-)  (cytosol)
   Genes: g.689.peg.5094

47. nucleoside-diphosphate kinase (ATP:GDP), EC 3.4.13.3
   ATP + GDP <-> ADP + GTP  (cytosol)
   Genes: g.689.peg.3863

48. nucleoside-diphosphate kinase (ATP:UDP), EC 3.6.1.6
   ATP + UDP <-> ADP + UTP  (cytosol)
   Genes: 290402.34.peg.4152

49. ribonucleoside-triphosphate reductase (UTP), EC 1.17.4.2
   Reduced thioredoxin + UTP -> dUTP + H2O + Oxidized thioredoxin  (cytosol)
   Genes: g.689.peg.4758

50. nicotinate-nucleotide adenylyltransferase, EC 2.7.7.18
   ATP + H+ + Nicotinate D-ribonucleotide -> Deamino-NAD+ + Diphosphate  (cytosol)
   Genes: 290402.34.peg.511

51. 5'-nucleotidase (XMP), EC 3.1.3.5
   H2O + Xanthosine 5'-phosphate -> phosphate + xanthosine  (cytosol)
   Genes: g.689.peg.4235

52. 5'-nucleotidase (dCMP), EC 3.1.3.5
   dCMP + H2O -> Deoxycytidine + phosphate  (cytosol)
   Genes: g.689.peg.4235

53. deoxycytidine deaminase, EC 3.5.4.14
   Deoxycytidine + H2O + H+ -> Deoxyuridine + Ammonium  (cytosol)
   Genes: g.689.peg.2121 or g.689.peg.2296 or g.689.peg.96

54. 5'-nucleotidase (CMP), EC 3.1.3.5
   CMP + H2O -> Cytidine + phosphate  (cytosol)
   Genes: g.689.peg.4235

55. cytidine deaminase, EC 3.5.4.5
   Cytidine + H2O + H+ -> Ammonium + Uridine  (cytosol)
   Genes: g.689.peg.2121 or g.689.peg.2296 or g.689.peg.96

56. ATPcytidine 5-phosphotransferase, EC 2.7.1.213, 2.7.1.48
   ATP + Cytidine -> ADP + CMP + H+  (cytosol)
   Genes: g.689.peg.676 or g.689.peg.4050 or g.689.peg.2268

57. cytidine kinase (GTP), EC 2.7.1.48
   Cytidine + GTP -> CMP + GDP + H+  (cytosol)
   Genes: g.689.peg.676 or g.689.peg.4050 or g.689.peg.2268

58. 5'-nucleotidase (dAMP), EC 3.1.3.5
   dAMP(2-) + H2O -> 2-deoxyadenosine + phosphate  (cytosol)
   Genes: g.689.peg.4235

59. 5'-nucleotidase (AMP), EC 3.1.3.5
   AMP + H2O -> Adenosine + phosphate  (cytosol)
   Genes: g.689.peg.4235

60. adenosine kinase, EC 4.6.1.1
   Adenosine + ATP -> ADP + AMP + H+  (cytosol)
   Genes: g.689.peg.5009

61. 5'-nucleotidase (dGMP), EC 3.1.3.5
   dGMP + H2O -> Deoxyguanosine + phosphate  (cytosol)
   Genes: g.689.peg.4235

62. ribonucleoside-diphosphate reductase (ADP), EC 1.7.14.1
   ADP + Reduced thioredoxin -> dADP + H2O + Oxidized thioredoxin  (cytosol)
   Genes: g.689.peg.1108 or g.689.peg.1387

63. Nucleoside-diphosphate kinase (ATP:dADP), EC 2.7.4.6
   ATP + dADP <-> ADP + dATP  (cytosol)
   Genes: g.689.peg.3863

64. ribonucleoside-diphosphate reductase (GDP), EC 1.7.14.1
   GDP + Reduced thioredoxin -> dGDP + H2O + Oxidized thioredoxin  (cytosol)
   Genes: g.689.peg.1108 or g.689.peg.1387

65. ribonucleoside-diphosphate reductase (UDP), EC 1.7.14.1
   Reduced thioredoxin + UDP -> dUDP + H2O + Oxidized thioredoxin  (cytosol)
   Genes: g.689.peg.1108 or g.689.peg.1387

66. ribonucleoside-triphosphate reductase (ATP), EC 1.17.4.2
   ATP + Reduced thioredoxin -> dATP + H2O + Oxidized thioredoxin  (cytosol)
   Genes: g.689.peg.4758

67. ribonucleoside-triphosphate reductase (GTP), EC 1.17.4.2
   GTP + Reduced thioredoxin -> dGTP + H2O + Oxidized thioredoxin  (cytosol)
   Genes: g.689.peg.4758